AGORA2 Escherichia coli DEC1B: Citric acid cycle
Organism: Escherichia coli DEC1B
26 reactions and 46 genes.

1. aconitase (half-reaction A, Citrate hydro-lyase) (ACONTa), EC 4.2.1.3
   Citrate ⇌ cis-Aconitate + H2O  (cytosol)
   Genes: BC88_RS23010 or (BC88_RS16760 and BC88_RS16760)

2. aconitase (half-reaction B, Isocitrate hydro-lyase) (ACONTb), EC 4.2.1.3
   cis-Aconitate + H2O ⇌ Isocitrate  (cytosol)
   Genes: BC88_RS23010 or (BC88_RS16760 and BC88_RS16760)

3. isocitrate dehydrogenase NAD irreversible (ICDHxi)
   Isocitrate + NAD+ → 2-Oxoglutarate + CO2 + NADH  (cytosol)

4. 2-oxoglutarate dehydrogenase (r0163c), EC 1.2.4.2
   2-Oxoglutarate + H+ + Thiamine diphosphate → 3-Carboxy-1-hydroxypropyl-ThPP + CO2  (cytosol)
   Genes: 868134.3.4746_11.peg or 868134.3.4747_12.peg or 868134.3.4748_13.peg or 868134.3.741_11.peg or 868134.3.742_12.peg

5. 3-Carboxy-1-hydroxypropyl-ThPP:lipoamide (3CARLPDH), EC 1.2.4.2
   3-Carboxy-1-hydroxypropyl-ThPP + lipoamide ⇌ S-Succinyldihydrolipoamide + Thiamine diphosphate  (cytosol)
   Genes: 868134.3.4746_11.peg or 868134.3.4747_12.peg or 868134.3.4748_13.peg or 868134.3.741_11.peg or 868134.3.742_12.peg

6. Isocitrate Dehydrogenase (NADP) (ICDHy), EC 1.1.1.42
   Isocitrate + NADP+ → 2-Oxoglutarate + CO2 + NADPH  (cytosol)
   Genes: 868134.3.1356_7.peg

7. Isocitrate lyase (ICL), EC 4.1.3.1
   Isocitrate → glyoxylate + Succinate  (cytosol)
   Genes: 868134.3.4642_41.peg

8. succinate dehydrogenase (SUCD1i)
   FAD + Succinate → FADH2 + Fumarate  (cytosol)

9. fumarate reductase (FRD2), EC 1.3.99.1
   Fumarate + Menaquinol 8 → Menaquinone 8 + Succinate  (cytosol)
   Genes: 868134.3.4879_26.peg or 868134.3.4880_24.peg

10. Malate dehydrogenase (menaquinone 8 as acceptor) (MDH3), EC 1.1.5.4
   L-malate + Menaquinone 8 → Menaquinol 8 + Oxaloacetate  (cytosol)
   Genes: 868134.3.2583_40.peg

11. Malate Dehydrogenase (MDH), EC 1.1.1.299, 1.1.1.37
   L-malate + NAD+ ⇌ H+ + NADH + Oxaloacetate  (cytosol)
   Genes: 868134.3.3553_38.peg or 868134.3.3766_38.peg or 868134.3.4752_38.peg or 868134.3.885_38.peg

12. ITP oxaloacetate carboxy lyase adding ITP phosphoenolpyruvate forming, irreversible (OAACLi)
   ITP(3-) + Oxaloacetate → CO2 + IDP(3-) + Phosphoenolpyruvate  (cytosol)
   Genes: BC88_RS05000 or WP_000050149.1

13. Oxaloacetate synthase, reversible (OAASr), EC 2.3.3.1, 2.3.3.3, 4.1.3.7
   Citrate + CoA + H+ ⇌ Acetyl-CoA + H2O + Oxaloacetate  (cytosol)
   Genes: 868134.3.734.peg

14. phosphoenolpyruvate carboxykinase (PPCK), EC 4.1.1.49
   ATP + Oxaloacetate → ADP + CO2 + Phosphoenolpyruvate  (cytosol)
   Genes: BC88_RS06160 or BC88_RS06165

15. succinate dehydrogenase (irreversible) (menaquinone8) (SUCDimq)
   Menaquinone 8 + Succinate → Fumarate + Menaquinol 8  (cytosol)
   Genes: 868134.3.736_29.peg or 868134.3.737_33.peg

16. fumarate reductase (FRD3), EC 1.3.99.1
   2-Demethylmenaquinol 8 + Fumarate → 2-Demethylmenaquinone 8 + Succinate  (cytosol)
   Genes: 868134.3.4879_26.peg or 868134.3.4880_24.peg

17. succinate dehydrogenase (irreversible) (SUCDi), EC 1.3.5.2
   Ubiquinone-8 + Succinate → Fumarate + Ubiquinol-8  (cytosol)
   Genes: 868134.3.736_29.peg or 868134.3.737_33.peg

18. fumarate reductase (FRD7), EC 1.3.99.1
   Fumarate + Ubiquinol-8 → Ubiquinone-8 + Succinate  (cytosol)

19. succinyl-CoA synthetase (ADP-forming) (SUCOAS), EC 6.2.1.5
   ATP + CoA + Succinate ⇌ ADP + phosphate + Succinyl-CoA  (cytosol)
   Genes: 868134.3.4749_21.peg or 868134.3.4750_20.peg or 868134.3.743_21.peg or 868134.3.744_20.peg

20. succinyl-CoA:enzyme N6-(dihydrolipoyl)lysine S-succinyltransferase, irreversible (r0556ci)
   dihydrolipoamide + Succinyl-CoA → S-Succinyldihydrolipoamide + CoA  (cytosol)
   Genes: 868134.3.4746_11.peg or 868134.3.4747_12.peg or 868134.3.4748_13.peg or 868134.3.741_11.peg or 868134.3.742_12.peg

21. Fumarase (FUM), EC 4.2.1.2
   Fumarate + H2O ⇌ L-malate  (cytosol)
   Genes: 868134.3.1844_36.peg or 868134.3.1845_34.peg or 868134.3.4834_34.peg or 868134.3.4864_36.peg

22. (S)-Malate:FAD oxidoreductase, irreversible (MALFADOi)
   FAD + L-malate → FADH2 + Oxaloacetate  (cytosol)
   Genes: WP_000758091.1 or BC88_RS12185

23. Malate dehydrogenase (ubiquinone 8 as acceptor) (MDH2), EC 1.1.5.4
   L-malate + Ubiquinone-8 → Oxaloacetate + Ubiquinol-8  (cytosol)
   Genes: 868134.3.2583_40.peg

24. malic enzyme (NAD) (ME1), EC 1.1.1.38
   L-malate + NAD+ → CO2 + NADH + Pyruvate  (cytosol)
   Genes: BC88_RS16120 or WP_000433462.1

25. Citrate Lyase (CITL), EC 4.1.3.6
   Citrate → Acetate + Oxaloacetate  (cytosol)
   Genes: BC88_RS20805 or BC88_RS20810 or BC88_RS20800

26. succinate dehyrdogenase (SUCD4), EC 1.3.99.1
   FADH2 + Ubiquinone-8 ⇌ FAD + Ubiquinol-8  (cytosol)
   Genes: ((BC88_RS01640 or BC88_RS20350) and (BC88_RS20355 or BC88_RS01385 or WP_000775544.1 or BC88_RS01635)) or BC88_RS0124065 or BC88_RS20360

Genes: 868134.3.4746_11.peg, 868134.3.4747_12.peg, 868134.3.4748_13.peg, 868134.3.741_11.peg, 868134.3.742_12.peg, BC88_RS23010, BC88_RS16760, BC88_RS20805, BC88_RS20810, BC88_RS20800, 868134.3.4879_26.peg, 868134.3.4880_24.peg, 868134.3.1844_36.peg, 868134.3.1845_34.peg, 868134.3.4834_34.peg, 868134.3.4864_36.peg, 868134.3.1356_7.peg, 868134.3.4642_41.peg, WP_000758091.1, BC88_RS12185, 868134.3.3553_38.peg, 868134.3.3766_38.peg, 868134.3.4752_38.peg, 868134.3.885_38.peg, 868134.3.2583_40.peg, BC88_RS16120, WP_000433462.1, BC88_RS05000, WP_000050149.1, 868134.3.734.peg, BC88_RS06160, BC88_RS06165, BC88_RS01640, BC88_RS20350, BC88_RS20355, BC88_RS01385, WP_000775544.1, BC88_RS01635, BC88_RS0124065, BC88_RS20360, 868134.3.736_29.peg, 868134.3.737_33.peg, 868134.3.4749_21.peg, 868134.3.4750_20.peg, 868134.3.743_21.peg, 868134.3.744_20.peg